Ubiquinone and other terpenoid-quinone biosynthesis in Escherichia coli HM46
Subsystem of AGORA2 Escherichia coli HM46, a genome-scale metabolic model of Escherichia coli HM46, version 2.01. It holds 28 reactions and 19 genes.

1. oxidoreductase, EC 1.14.13.-
   2-Octaprenyl-3-methyl-6-methoxy-1,4-benzoquinone + NADPH + O2 -> H2O + NADP+ + 2-Octaprenyl-3-methyl-5-hydroxy-6-methoxy-1,4-benzoquinone  (cytosol)
   Genes: 1308982.3.3147_16.peg

2. 3-demethylubiquinone-9 3-o-methyltransferase, EC 2.1.1.64
   S-Adenosyl-L-methionine + 2-Octaprenyl-3-methyl-5-hydroxy-6-methoxy-1,4-benzoquinone <-> S-Adenosyl-L-homocysteine + Ubiquinone-8  (cytosol)
   Genes: 1308982.3.332_11.peg or 1308982.3.332_11.peg or 1308982.3.3371_11.peg or 1308982.3.3371_11.peg

3. S-adenosylmethione,2-demthylmenaquinone methyltransferase (menaquinone 7)
   S-Adenosyl-L-homocysteine + Menaquinol 7 + NADP+ -> 2-Demethylmenaquinone 7 + S-Adenosyl-L-methionine + NADPH  (cytosol)

4. 1,4-dihydroxy-2-naphthoate polyprenyltransferase, EC 2.5.1.74
   2-Demethylmenaquinone 7 + CO2 + NADH + Diphosphate -> 1,4-Dihydroxy-2-naphthoate + all-trans-Heptaprenyl diphosphate + NAD+  (cytosol)

5. 1,4-dihydroxy-2-naphthoate octaprenyltransferase
   1,4-Dihydroxy-2-naphthoate + all-trans-Octaprenyl diphosphate -> 2-Demethylmenaquinone 8 + CO2 + H+ + Diphosphate  (cytosol)
   Genes: 1308982.3.3561.peg

6. S-adenosylmethione:2-demthylmenaquinone methyltransferase (menaquinone 8)
   2-Demethylmenaquinone 8 + S-Adenosyl-L-methionine <-> S-Adenosyl-L-homocysteine + H+ + Menaquinone 8  (cytosol)
   Genes: 1308982.3.3405.peg

7. 1,4-dihydroxy-2-naphthoate octaprenyltransferase, EC 2.5.1.74
   1,4-Dihydroxy-2-naphthoate + H+ + all-trans-Octaprenyl diphosphate -> 2-Demethylmenaquinol 8 + CO2 + Diphosphate  (cytosol)

8. S-adenosylmethione:2-demthylmenaquinole methyltransferase (menaquinone 8), EC 2.1.1.163
   2-Demethylmenaquinol 8 + S-Adenosyl-L-methionine -> S-Adenosyl-L-homocysteine + H+ + Menaquinol 8  (cytosol)

9. 3-Dimethylubiquinonol 3-methyltransferase, EC 2.1.1.64
   2-Octaprenyl-3-methyl-5-hydroxy-6-methoxy-1,4-benzoquinol + S-Adenosyl-L-methionine -> S-Adenosyl-L-homocysteine + H+ + Ubiquinol-8  (cytosol)

10. 2-octaprenyl-6-hydroxyphenol methylase, EC 2.1.1.222, 2.1.1.64
   2-Octaprenyl-6-hydroxyphenol + S-Adenosyl-L-methionine -> 2-Octaprenyl-6-methoxyphenol + S-Adenosyl-L-homocysteine + H+  (cytosol)
   Genes: 1308982.3.332_11.peg or 1308982.3.332_11.peg or 1308982.3.3371_11.peg or 1308982.3.3371_11.peg

11. 2-octaprenyl-6-methoxyphenol hydroxylase, EC 1.14.13.-
   2-Octaprenyl-6-methoxyphenol + O2 -> 2-Octaprenyl-6-methoxy-1,4-benzoquinone + H2O  (cytosol)
   Genes: 1308982.3.782.peg

12. 2-octaprenyl-6-methoxyphenol hydroxylase (anaerobic), EC 1.14.13.-
   2-Octaprenyl-6-methoxyphenol + 2 ATP + 3 H2O + NAD+ -> 2-Octaprenyl-6-methoxy-1,4-benzoquinol + 2 ADP + 3 H+ + NADH + 2 phosphate  (cytosol)

13. 2-Octaprenyl-6-methoxy-benzoquinol methylase, EC 2.1.1.201
   2-Octaprenyl-6-methoxy-1,4-benzoquinol + S-Adenosyl-L-methionine -> 2-Octaprenyl-3-methyl-6-methoxy- 1,4-benzoquinol + S-Adenosyl-L-homocysteine + H+  (cytosol)

14. 2-Octaprenyl-3-methyl-6-methoxy-1,4-benzoquinol hydroxylase (anaerobic), EC 1.14.13.-
   2-Octaprenyl-3-methyl-6-methoxy- 1,4-benzoquinol + 2 ATP + 3 H2O + NAD+ -> 2-Octaprenyl-3-methyl-5-hydroxy-6-methoxy-1,4-benzoquinol + 2 ADP + 3 H+ + NADH + 2 phosphate  (cytosol)

15. Chorismate pyruvate lyase, EC 4.1.3.40
   chorismate -> 4-hydroxybenzoate + Pyruvate  (cytosol)
   Genes: 1308982.3.2663_1.peg

16. Hydroxybenzoate octaprenyltransferase, EC 2.5.1.39
   4-hydroxybenzoate + all-trans-Octaprenyl diphosphate -> 3-Octaprenyl-4-hydroxybenzoate + Diphosphate  (cytosol)
   Genes: 1308982.3.2662_4.peg

17. Octaprenyl-hydroxybenzoate decarboxylase, EC 4.1.1.-
   3-Octaprenyl-4-hydroxybenzoate + H+ -> 2-Octaprenylphenol + CO2  (cytosol)
   Genes: 1308982.3.3397_6.peg

18. R04987, EC 1.14.13.-
   2-Octaprenylphenol + H+ + NADPH + O2 -> 2-Octaprenyl-6-hydroxyphenol + H2O + NADP+  (cytosol)
   Genes: 1308982.3.781.peg

19. 2-Octaprenylphenol hydroxylase (anaerobic)
   2-Octaprenylphenol + 2 ATP + 3 H2O + NAD+ -> 2-Octaprenyl-6-hydroxyphenol + 2 ADP + 3 H+ + NADH + 2 phosphate  (cytosol)

20. 2 succinyl 6 hydroxy 2 4 cyclohexadiene 1 carboxylate synthase, EC 4.2.99.20, 2.2.1.9
   2-Oxoglutarate + H+ + Isochorismate <-> 2-Succinyl-6-hydroxy-2,4-cyclohexadiene-1-carboxylate + CO2 + Pyruvate  (cytosol)

21. O-succinylbenzoate-CoA synthase, EC 4.2.1.-
   2-Succinyl-6-hydroxy-2,4-cyclohexadiene-1-carboxylate -> H2O + o-Succinylbenzoate  (cytosol)
   Genes: 1308982.3.3672.peg

22. o-succinylbenzoate-CoA ligase, EC 6.2.1.26
   ATP + CoA + o-Succinylbenzoate -> AMP + Diphosphate + O-Succinylbenzoyl-CoA  (cytosol)
   Genes: 1308982.3.3673.peg

23. 1,4-dihydroxy-2-naphthoyl-CoA synthase
   H+ + O-Succinylbenzoyl-CoA -> 1,4-Dihydroxy-2-naphthoyl-CoA + H2O  (cytosol)
   Genes: HM46_RS18555

24. 1,4-dihydroxy-2-naphthoyl-CoA hydrolase
   1,4-Dihydroxy-2-naphthoyl-CoA + H2O -> CoA + 1,4-Dihydroxy-2-naphthoate + H+  (cytosol)
   Genes: 1308982.3.2026.peg

25. naphthoate synthase, EC 4.1.3.36
   O-Succinylbenzoyl-CoA -> CoA + 1,4-Dihydroxy-2-naphthoate  (cytosol)
   Genes: 1308982.3.3671.peg

26. isochorismate synthase, EC 5.4.99.6
   chorismate <-> Isochorismate  (cytosol)
   Genes: 1308982.3.3213.peg or 1308982.3.3668.peg

27. 2-succinyl-5-enolpyruvyl-6-hydroxy-3-cyclohexene-1-carboxylic-acid synthase, EC 2.2.1.9
   2-Oxoglutarate + H+ + Isochorismate -> 2-Succinyl-5-enolpyruvyl-6-hydroxy-3-cyclohexene-1-carboxylate + CO2  (cytosol)
   Genes: 1308982.3.3669.peg

28. 2-succinyl-6-hydroxy-2,4-cyclohexadiene-1-carboxylate synthase, EC 4.2.99.20
   2-Succinyl-5-enolpyruvyl-6-hydroxy-3-cyclohexene-1-carboxylate -> 2-Succinyl-6-hydroxy-2,4-cyclohexadiene-1-carboxylate + Pyruvate  (cytosol)
   Genes: 1308982.3.3670.peg